Streptomycin biosynthesis in an organism or community that the file does not name
Subsystem of TBE6-bin-10 (celawson87/reverseEcology), a genome-scale metabolic model of an organism or community that the file does not name. It holds 5 reactions and 8 genes.
The model file names no subsystems; reactions are grouped by the subsystem or pathway that their identifiers have in BiGG, VMH, KEGG or MetaCyc, so a group may be only a fragment of its pathway.

1. dTTP:alpha-D-glucose-1-phosphate thymidylyltransferase, EC 2.7.7.24
   Glucose-1-phosphate + TTP ⇌ PPi + dTDPglucose  (cytosol)
   Genes: TBE6-bin-10_CDS_3180 or TBE6-bin-10_CDS_4477

2. dTDPglucose 4,6-hydro-lyase, EC 4.2.1.46
   dTDPglucose → H2O + dTDP-4-oxo-6-deoxy-D-glucose  (cytosol)
   Genes: TBE6-bin-10_CDS_3182 or TBE6-bin-10_CDS_4479

3. dTDP-4-dehydro-6-deoxy-D-glucose 3,5-epimerase, EC 5.1.3.13
   dTDP-4-oxo-6-deoxy-D-glucose ⇌ dTDP-4-oxo-L-rhamnose  (cytosol)
   Genes: TBE6-bin-10_CDS_4476

4. dTDP-6-deoxy-L-mannose:NADP+ 4-oxidoreductase, EC 1.1.1.133
   NADP + dTDP-rhamnose ⇌ NADPH + H+ + dTDP-4-oxo-L-rhamnose  (cytosol)
   Genes: (TBE6-bin-10_CDS_3181 or TBE6-bin-10_CDS_4478) or (TBE6-bin-10_CDS_4478 or TBE6-bin-10_CDS_3181)

5. 1D myo Inositol 3 phosphate phosphohydrolase, EC 3.1.3.25
   H2O + Inositol 3-phosphate → Phosphate + L-Inositol  (cytosol)
   Genes: TBE6-bin-10_CDS_3996